One subsystem of P3_E10 (Mvgnu/glyclact), a genome-scale metabolic model of an organism or community that the file does not name: 58 reactions and 1 gene.
The model file names no subsystems; reactions are grouped by the subsystem or pathway that their identifiers have in BiGG, VMH, KEGG or MetaCyc, so a group may be only a fragment of its pathway.

1. 3 Hydroxyacyl ACPCoA Transacylase
   (R)-3-Hydroxyoctanoyl-[acyl-carrier protein] + CoA ⇌ Acyl carrier protein + (R)-Hydroxyoctanoyl-CoA  (cytosol)

2. 3R  3 Hydroxyacyl CoANADP oxidoreductase, EC 1.1.1.36
   3-Oxooctanoyl-CoA + H+ + NADPH ⇌ (R)-Hydroxyoctanoyl-CoA + NADP+  (cytosol)

3. R 3 Hydroxyacid Acyl CoA Synthetase  C101
   3 Hydroxy 4Z decenic acid + ATP + CoA → 3 Hydroxy 4Z decenoyl CoA + AMP + Diphosphate  (cytosol)
   Genes: CIOKGNMK_01420

4. 3 hydroxyacyl Coa dehydratase   R  3 hydroxy  4Z  decenyl CoA
   3 Hydroxy 4Z decenoyl CoA ⇌ 2 trans 4 cis decadienoyl CoA + H2O  (cytosol)

5. R 3 Hydroxyacid Acyl CoA Synthetase  C40
   ATP + (R)-3-Hydroxybutanoate + CoA → (R)-3-Hydroxybutyryl-CoA + AMP + Diphosphate  (cytosol)
   Genes: CIOKGNMK_01420

6. R 3 Hydroxyacid Acyl CoA Synthetase  C80
   3 hydroxyoctanoic acid + ATP + CoA → (R)-Hydroxyoctanoyl-CoA + AMP + Diphosphate  (cytosol)
   Genes: CIOKGNMK_01420

7. R 3 Hydroxyacid Acyl CoA Synthetase  Phenyl C40
   3 Hydroxyphenylbutanoic acid + ATP + CoA → 3 Hydroxyphenylbutanoyl CoA + AMP + Diphosphate  (cytosol)
   Genes: CIOKGNMK_01420

8. R  Hydroxyacyl CoANADP oxidoreductase
   3 Oxophenylbutanoyl CoA + H+ + NADPH ⇌ 3 Hydroxyphenylbutanoyl CoA + NADP+  (cytosol)

9. R 3 Hydroxyacid Acyl CoA Synthetase  C100
   3 hydroxydecanoic acid + ATP + CoA → (R)-Hydroxydecanoyl-CoA + AMP + Diphosphate  (cytosol)
   Genes: CIOKGNMK_01420

10. R hydroxy acyl CoA thioesterase  C100
   (R)-Hydroxydecanoyl-CoA + H2O → 3 hydroxydecanoic acid + CoA + H+  (cytosol)

11. R 3 Hydroxyacid Acyl CoA Synthetase  C120
   3 Hydroxydodecanoic acid + ATP + CoA → (R)-3-Hydroxydodecanoyl-CoA + AMP + Diphosphate  (cytosol)
   Genes: CIOKGNMK_01420

12. R hydroxy acyl CoA thioesterase  C120
   (R)-3-Hydroxydodecanoyl-CoA + H2O → 3 Hydroxydodecanoic acid + CoA + H+  (cytosol)

13. R 3 Hydroxyacid Acyl CoA Synthetase  C121
   3 Hydroxydodecanoic 5 en acid + ATP + CoA → (R)-Hydroxydodecanoyl-5-en-CoA + AMP + Diphosphate  (cytosol)
   Genes: CIOKGNMK_01420

14. R hydroxy acyl CoA thioesterase  C121
   (R)-Hydroxydodecanoyl-5-en-CoA + H2O → 3 Hydroxydodecanoic 5 en acid + CoA + H+  (cytosol)

15. R 3 Hydroxyacid Acyl CoA Synthetase  C121d6
   3 Hydroxydodecanoic 6 en acid + ATP + CoA → 3 hydroxy 6Z dodedecenyl CoA + AMP + Diphosphate  (cytosol)
   Genes: CIOKGNMK_01420

16. R hydroxy acyl CoA thioesterase  C121d6
   3 hydroxy 6Z dodedecenyl CoA + H2O → 3 Hydroxydodecanoic 6 en acid + CoA + H+  (cytosol)

17. R 3 Hydroxyacid Acyl CoA Synthetase  C140
   3 Hydroxytetradecanoic acid + ATP + CoA → (R)-3-hydroxytetradecanoyl-coa + AMP + Diphosphate  (cytosol)
   Genes: CIOKGNMK_01420

18. R hydroxy acyl CoA thioesterase  C140
   (R)-3-hydroxytetradecanoyl-coa + H2O → 3 Hydroxytetradecanoic acid + CoA + H+  (cytosol)

19. R 3 Hydroxyacid Acyl CoA Synthetase  C141
   3 hydroxy cis myristol 7 en + ATP + CoA → (R)-3-hydroxy-cis-myristol-7-eoyl-CoA + AMP + Diphosphate  (cytosol)
   Genes: CIOKGNMK_01420

20. R hydroxy acyl CoA thioesterase  C141
   (R)-3-hydroxy-cis-myristol-7-eoyl-CoA + H2O → 3 hydroxy cis myristol 7 en + CoA + H+  (cytosol)

21. R 3 Hydroxyacid Acyl CoA Synthetase  C141
   3 hydroxy 5Z tetradecenic acid + ATP + CoA → 3 hydroxy 5Z tetradecenyl CoA + AMP + Diphosphate  (cytosol)
   Genes: CIOKGNMK_01420

22. R hydroxy acyl CoA thioesterase  C141
   3 hydroxy 5Z tetradecenyl CoA + H2O → 3 hydroxy 5Z tetradecenic acid + CoA + H+  (cytosol)

23. R 3 Hydroxyacid Acyl CoA Synthetase  C142
   3 hydroxy 5Z 8Z tetradecedienic acid + ATP + CoA → 3 hydroxy 5Z 8Z tetradecedienyl CoA + AMP + Diphosphate  (cytosol)
   Genes: CIOKGNMK_01420

24. R hydroxy acyl CoA thioesterase  C142
   3 hydroxy 5Z 8Z tetradecedienyl CoA + H2O → 3 hydroxy 5Z 8Z tetradecedienic acid + CoA + H+  (cytosol)

25. R 3 Hydroxyacid Acyl CoA Synthetase  C160
   3 Hydroxyhexadecanoic acid + ATP + CoA → 3 Hydroxyhexadecanoyl CoA + AMP + Diphosphate  (cytosol)
   Genes: CIOKGNMK_01420

26. R hydroxy acyl CoA thioesterase  C160
   3 Hydroxyhexadecanoyl CoA + H2O → 3 Hydroxyhexadecanoic acid + CoA + H+  (cytosol)

27. R 3 Hydroxyacid Acyl CoA Synthetase  C50
   3 Hydroxypentanoic acid + ATP + CoA → 3 Hydroxpypentoyl CoA + AMP + Diphosphate  (cytosol)
   Genes: CIOKGNMK_01420

28. R hydroxy acyl CoA thioesterase  C50
   3 Hydroxpypentoyl CoA + H2O → 3 Hydroxypentanoic acid + CoA + H+  (cytosol)

29. R 3 Hydroxyacid Acyl CoA Synthetase  C60
   3 hydroxyhexanoic acid + ATP + CoA → (R)-Hydroxyhexanoyl-CoA + AMP + Diphosphate  (cytosol)
   Genes: CIOKGNMK_01420

30. R hydroxy acyl CoA thioesterase  C60
   (R)-Hydroxyhexanoyl-CoA + H2O → 3 hydroxyhexanoic acid + CoA + H+  (cytosol)

31. R 3 Hydroxyacid Acyl CoA Synthetase  C70
   3 hydroxyheptanoic acid + ATP + CoA → 3 Hydroxyheptanoyl CoA + AMP + Diphosphate  (cytosol)
   Genes: CIOKGNMK_01420

32. R hydroxy acyl CoA thioesterase  C70
   3 Hydroxyheptanoyl CoA + H2O → 3 hydroxyheptanoic acid + CoA + H+  (cytosol)

33. R 3 Hydroxyacid Acyl CoA Synthetase  C90
   3 hydroxynonanoic acid + ATP + CoA → 3 Hydroxynonanoyl CoA + AMP + Diphosphate  (cytosol)
   Genes: CIOKGNMK_01420

34. 3 hydroxyacyl Coa dehydratase   3R  3 hydroxynonanoyl CoA
   3 Hydroxynonanoyl CoA ⇌ H2O + Nona 2 enoyl CoA  (cytosol)

35. R hydroxy acyl CoA thioesterase  C90
   3 Hydroxynonanoyl CoA + H2O → 3 hydroxynonanoic acid + CoA + H+  (cytosol)

36. R 3 Hydroxyacid Acyl CoA Synthetase  Phenyl C100
   3 Hydroxy 10 phenyldecanoic acid + ATP + CoA → 3 Hydroxyphenyldecanoyl CoA + AMP + Diphosphate  (cytosol)
   Genes: CIOKGNMK_01420

37. 3 hydroxyacyl Coa dehydratase   3R  3 hydroxyphenyldecanoyl CoA
   3 Hydroxyphenyldecanoyl CoA ⇌ H2O + Phenyl deca 2 enoyl CoA  (cytosol)

38. R hydroxy phenyl acyl CoA thioesterase  Phenyl C100
   3 Hydroxyphenyldecanoyl CoA + H2O → 3 Hydroxy 10 phenyldecanoic acid + CoA + H+  (cytosol)

39. R 3 Hydroxyacid Acyl CoA Synthetase  Phenyl C50
   3 Hydroxy 5 phenylpentanoic acic + ATP + CoA → 3 Hydroxyphenylpentanoyl CoA + AMP + Diphosphate  (cytosol)
   Genes: CIOKGNMK_01420

40. 3 hydroxyacyl Coa dehydratase   3R  3 hydroxyphenylpentanoyl CoA
   3 Hydroxyphenylpentanoyl CoA ⇌ H2O + Phenyl pent 2 enoyl CoA  (cytosol)

41. R hydroxy phenyl acyl CoA thioesterase  Phenyl C50
   3 Hydroxyphenylpentanoyl CoA + H2O → 3 Hydroxy 5 phenylpentanoic acic + CoA + H+  (cytosol)

42. R 3 Hydroxyacid Acyl CoA Synthetase  Phenyl C60
   3 Hydroxy 6 phenylhexanoic acid + ATP + CoA → 3 Hydroxyphenylhexanoyl CoA + AMP + Diphosphate  (cytosol)
   Genes: CIOKGNMK_01420

43. 3 hydroxyacyl Coa dehydratase   3R  3 hydroxyphenylhexanoyl CoA
   3 Hydroxyphenylhexanoyl CoA ⇌ H2O + Phenyl hexa 2 enoyl CoA  (cytosol)

44. R hydroxy phenyl acyl CoA thioesterase  Phenyl C60
   3 Hydroxyphenylhexanoyl CoA + H2O → 3 Hydroxy 6 phenylhexanoic acid + CoA + H+  (cytosol)

45. R 3 Hydroxyacid Acyl CoA Synthetase  Phenyl C70
   3 Hydroxy 7 phenylheptanoic acid + ATP + CoA → 3 Hydroxyphenylheptanoyl CoA + AMP + Diphosphate  (cytosol)
   Genes: CIOKGNMK_01420

46. 3 hydroxyacyl Coa dehydratase   3R  3 hydroxyphenylheptanoyl CoA
   3 Hydroxyphenylheptanoyl CoA ⇌ H2O + Phenyl hepta 2 enoyl CoA  (cytosol)

47. R hydroxy phenyl acyl CoA thioesterase  Phenyl C70
   3 Hydroxyphenylheptanoyl CoA + H2O → 3 Hydroxy 7 phenylheptanoic acid + CoA + H+  (cytosol)

48. R 3 Hydroxyacid Acyl CoA Synthetase  Phenyl C80
   3 Hydroxy 8 phenyloctanoic acid + ATP + CoA → 3 Hydroxyphenyloctanoyl CoA + AMP + Diphosphate  (cytosol)
   Genes: CIOKGNMK_01420

49. 3 hydroxyacyl Coa dehydratase   3R  3 hydroxyphenyloctanoyl CoA
   3 Hydroxyphenyloctanoyl CoA ⇌ H2O + Phenyl octa 2 enoyl CoA  (cytosol)

50. R hydroxy phenyl acyl CoA thioesterase  Phenyl C80
   3 Hydroxyphenyloctanoyl CoA + H2O → 3 Hydroxy 8 phenyloctanoic acid + CoA + H+  (cytosol)

51. R 3 Hydroxyacid Acyl CoA Synthetase  Phenyl C90
   3 Hydroxy 9 phenylnonanoic acid + ATP + CoA → 3 Hydroxyphenylnonanoyl CoA + AMP + Diphosphate  (cytosol)
   Genes: CIOKGNMK_01420

52. 3 hydroxyacyl Coa dehydratase   3R  3 hydroxyphenylnonanoyl CoA
   3 Hydroxyphenylnonanoyl CoA ⇌ H2O + Phenyl nona 2 enoyl CoA  (cytosol)

53. R hydroxy phenyl acyl CoA thioesterase  Phenyl C90
   3 Hydroxyphenylnonanoyl CoA + H2O → 3 Hydroxy 9 phenylnonanoic acid + CoA + H+  (cytosol)

54. R 3 Hydroxyacid Acyl CoA Synthetase  Acetylthio C40
   3 Hydroxy 4 acetylthiobutanoic acid + ATP + CoA → 3 Hydroxy 4 acetylthiobutanyl CoA + AMP + Diphosphate  (cytosol)
   Genes: CIOKGNMK_01420

55. R hydroxy acetylthio acyl CoA thioesterase  Acetylthio C40
   3 Hydroxy 4 acetylthiobutanyl CoA + H2O → 3 Hydroxy 4 acetylthiobutanoic acid + CoA + H+  (cytosol)

56. R 3 Hydroxyacid Acyl CoA Synthetase  Acetylthio C60
   3 Hydroxy 6acetylthiohexanoic acid + ATP + CoA → 3 Hydroxy 6 acetylthiohexanoyl CoA + AMP + Diphosphate  (cytosol)
   Genes: CIOKGNMK_01420

57. 3 hydroxyacyl Coa dehydratase   3R  3 hydroxy 6 acetylthiohexanoyl CoA
   3 Hydroxy 6 acetylthiohexanoyl CoA ⇌ 6 acetylthiohex 2 enoyl CoA + H2O  (cytosol)

58. R hydroxy acetylthio acyl CoA thioesterase  Acetylthio C60
   3 Hydroxy 6 acetylthiohexanoyl CoA + H2O → 3 Hydroxy 6acetylthiohexanoic acid + CoA + H+  (cytosol)

Subsystem: PHAs Metabolism